One subsystem of 170573.5 (emmamglass/ProbioticsAndWomensHealth), a genome-scale metabolic model of Staphylococcus pettenkoferi: 13 reactions and 10 genes.
The model file names no subsystems; reactions are grouped by the subsystem or pathway that their identifiers have in BiGG, VMH, KEGG or MetaCyc, so a group may be only a fragment of its pathway.
Identifiers like lpil:LIP_0154 are KEGG genes, often of other species, which seem to stand in for this genome's matching genes.

- 5-Formyltetrahydrofolate + ATP => 5-10-Methenyltetrahydrofolate + ADP + Phosphate in the cytosol. 5-Formyltetrahydrofolate Cyclo-Ligase (EC 6.3.3.2), encoded by lpil:LIP_0154 or spet:CEP67_02225.
- H+ + 10-Formyltetrahydrofolate <=> H2O + 5-10-Methenyltetrahydrofolate in the cytosol. Methenyltetrahydrofolate Cyclohydrolase (EC 3.5.4.9), encoded by spet:CEP67_00150.
- NADPH + 5-10-Methenyltetrahydrofolate <=> NADP + 5-10-Methylenetetrahydrofolate in the cytosol. Methylenetetrahydrofolate Dehydrogenase (Nadp+) (EC 1.5.1.5), encoded by spet:CEP67_00150.
- N-Formyl-GAR + 2 H+ + Tetrahydrofolate <=> H2O + 5-10-Methenyltetrahydrofolate + GAR in the cytosol. N2-Formyl-N1-(5-phospho-D-ribosyl)glycinamide formyltransferase (EC 2.1.2.2), encoded by spet:CEP67_00195.
- H+ + 5-Formyltetrahydrofolate => H2O + 5-10-Methenyltetrahydrofolate in the cytosol. RXN-6321 (EC 2.1.2.10), encoded by spet:CEP67_02160.
- Folate + 2 NADPH + 2 H+ <=> 2 NADP + Tetrahydrofolate in the cytosol. 5,6,7,8-Tetrahydrofolate:Nadp+ Oxidoreductase (EC 1.5.1.3), encoded by spet:CEP67_01715.
- NADP + Tetrahydrofolate <=> NADPH + H+ + Dihydrofolate in the cytosol. 5,6,7,8-tetrahydrofolate:NADP+ oxidoreductase (EC 1.5.1.3), encoded by spet:CEP67_01715.
- Dihydrofolate + NAD <=> NADH + H+ + Folate in the cytosol. Dihydrofolate:NAD+ oxidoreductase (EC 1.5.1.3), encoded by spet:CEP67_01715.
- 2 NAD + Tetrahydrofolate <=> 2 NADH + 2 H+ + Folate in the cytosol. 5,6,7,8-Tetrahydrofolate:NAD+ oxidoreductase (EC 1.5.1.3), encoded by spet:CEP67_01715.
- NADP + Dihydrofolate <=> NADPH + H+ + Folate in the cytosol. Dihydrofolate:NADP+ oxidoreductase (EC 1.5.1.3), encoded by spet:CEP67_01715.
- NADH + H+ + Dihydrofolate <=> NAD + Tetrahydrofolate in the cytosol. 5,6,7,8-Tetrahydrofolate:NAD+ oxidoreductase (EC 1.5.1.3), encoded by spet:CEP67_01715.
- 10-Formyltetrahydrofolate + L-Methionyl-tRNA <=> N-Formylmethionyl-tRNA + H+ + Tetrahydrofolate in the cytosol. 10-Formyltetrahydrofolate:L-methionyl-tRNA N-formyltransferase (EC 2.1.2.9), encoded by eat:EAT1b_2867 or tmr:Tmar_0918 or spet:CEP67_00760.
- ATP + Formate + Tetrahydrofolate <=> ADP + Phosphate + 10-Formyltetrahydrofolate in the cytosol. Formate--Tetrahydrofolate Ligase (EC 6.3.4.3), encoded by spet:CEP67_03105.

Subsystem: One carbon pool by folate